AGORA2 Klebsiella pneumoniae VAKPC278: Phenylpropanoid biosynthesis
Organism: Klebsiella pneumoniae VAKPC278
4 reactions and 2 genes.
Reactions are grouped by the subsystem they have in other AGORA2 strains.

- Coniferaldehyde + Water + Nicotinamide adenine dinucleotide phosphate <-> Ferulate + 2 proton + Nicotinamide adenine dinucleotide phosphate - reduced in the cytoplasm. Coniferyl aldehyde:NADP oxidoreductase, encoded by Y976_RS18385 or WP_002910404.1.
- Coniferaldehyde + Water + Nicotinamide adenine dinucleotide <-> Ferulate + 2 proton + Nicotinamide adenine dinucleotide - reduced in the cytoplasm. Coniferyl aldehyde:NAD oxidoreductase, encoded by WP_002910404.1 or Y976_RS18385.
- Water + Nicotinamide adenine dinucleotide phosphate + Sinapaldehyde <-> 2 proton + Nicotinamide adenine dinucleotide phosphate - reduced + Sinapate in the cytoplasm. sinapoyl aldehyde:NADP oxidoreductase, encoded by WP_002910404.1 or Y976_RS18385.
- Water + Nicotinamide adenine dinucleotide + Sinapaldehyde <-> 2 proton + Nicotinamide adenine dinucleotide - reduced + Sinapate in the cytoplasm. sinapoyl aldehyde:NAD oxidoreductase, encoded by Y976_RS18385 or WP_002910404.1.

Genes: Y976_RS18385, WP_002910404.1